GCF_009874155.1 (pascalaldo/bigg_models_data): Alternate Carbon Metabolism
Organism: an organism or community that the file does not name
80 reactions and 114 genes.
The model file names no subsystems; reactions are grouped by the subsystem or pathway that their identifiers have in BiGG, VMH, KEGG or MetaCyc, so a group may be only a fragment of its pathway.

- 3-Hydroxypropanal + H+ + Nicotinamide adenine dinucleotide phosphate - reduced <-> 1,3-Propanediol + Nicotinamide adenine dinucleotide phosphate in the cytosol. 1,3-propanediol dehydrogenase, encoded by CLOINNGCF_009874155_09165.
- Arbutin 6-phosphate + H2O -> D-Glucose 6-phosphate + Hydroquinone in the cytosol. Arbutin 6-phosphate glucohydrolase (EC 3.2.1.86), encoded by CLOINNGCF_009874155_10705 or CLOINNGCF_009874155_13405 or CLOINNGCF_009874155_15730 or CLOINNGCF_009874155_16935 or CLOINNGCF_009874155_20185 or (CLOINNGCF_009874155_13405 and CLOINNGCF_009874155_16935).
- D-Glucose 1-phosphate <-> D-Glucose 6-phosphate in the cytosol. Phosphoglucomutase (EC 5.4.2.2, 5.4.2.5, 5.4.2.8), encoded by CLOINNGCF_009874155_00830 or CLOINNGCF_009874155_10435 or CLOINNGCF_009874155_13375 or CLOINNGCF_009874155_18055 or CLOINNGCF_009874155_21420.
- Acetoacetate + Acetyl-CoA -> Acetoacetyl-CoA + Acetate in the cytosol. Acetyl-CoA:acetoacetyl-CoA transferase (EC 2.8.3.8, 2.8.3.9), encoded by CLOINNGCF_009874155_15005.
- Adenosine + H2O -> Adenine + D-Ribose in the cytosol. Adenosine hydrolase (EC 3.2.2.1, 3.2.2.7, 3.2.2.8), encoded by CLOINNGCF_009874155_20605.
- ATP + D-Ribose -> ADP + H+ + Alpha-D-Ribose 5-phosphate in the cytosol. Ribokinase (EC 2.7.1.15), encoded by CLOINNGCF_009874155_01020 or CLOINNGCF_009874155_20600 or CLOINNGCF_009874155_22115.
- Alpha-D-Ribose 1-phosphate <-> Alpha-D-Ribose 5-phosphate in the cytosol. Phosphopentomutase (EC 5.4.2.2, 5.4.2.7), encoded by CLOINNGCF_009874155_03080 or CLOINNGCF_009874155_18110.
- H2O + Alpha-D-Ribose 5-phosphate -> Phosphate + D-Ribose in the cytosol. Ribose 5-phosphate phosphatase, encoded by CLOINNGCF_009874155_00720 or CLOINNGCF_009874155_00830 or CLOINNGCF_009874155_04015 or CLOINNGCF_009874155_14410 or CLOINNGCF_009874155_17825.
- Butanol + Nicotinamide adenine dinucleotide <-> Butanal + H+ + Nicotinamide adenine dinucleotide - reduced in the cytosol. Alcohol dehydrogenase (butanol) (EC 1.1.1.-), no gene assigned.
- Allantoate + 2 H2O + 2 H+ -> CO2 + 2 Ammonium + (-)-Ureidoglycolate in the cytosol. Allantoate amidohydrolase (EC 3.5.3.9), encoded by CLOINNGCF_009874155_20365.
- N-Acetyl-D-mannosamine 6-phosphate <-> N-Acetyl-D-glucosamine 6-phosphate in the cytosol. N-acetylmannosamine 6-phosphate epimerase (EC 5.1.3.9), encoded by CLOINNGCF_009874155_07260 or CLOINNGCF_009874155_11805.
- N-Acetyl-D-glucosamine 6-phosphate + H2O -> Acetate + D-Glucosamine 6-phosphate in the cytosol. N-acetylglucosamine-6-phosphate deacetylase (EC 3.5.1.25), encoded by CLOINNGCF_009874155_04050 or CLOINNGCF_009874155_04530 or CLOINNGCF_009874155_21125.
- D-Glucosamine 6-phosphate + H2O -> D-Fructose 6-phosphate + Ammonium in the cytosol. Glucosamine-6-phosphate deaminase (EC 3.5.99.6), encoded by CLOINNGCF_009874155_04030 or CLOINNGCF_009874155_19710 or CLOINNGCF_009874155_20555.
- D-Fructose 6-phosphate + H2O -> D-Fructose + Phosphate in the cytosol. D-fructose 6-phosphate phosphatase, encoded by CLOINNGCF_009874155_00720 or CLOINNGCF_009874155_00830 or CLOINNGCF_009874155_04015 or CLOINNGCF_009874155_14410 or CLOINNGCF_009874155_17825 or CLOINNGCF_009874155_19840.
- ATP + D-Fructose -> ADP + D-Fructose 6-phosphate + H+ in the cytosol. Hexokinase (D-fructose:ATP) (EC 2.7.1.1, 2.7.1.4), encoded by CLOINNGCF_009874155_13975.
- D-Mannitol 1-phosphate + Nicotinamide adenine dinucleotide <-> D-Fructose 6-phosphate + H+ + Nicotinamide adenine dinucleotide - reduced in the cytosol. Mannitol-1-phosphate 5-dehydrogenase (EC 1.1.1.17), encoded by CLOINNGCF_009874155_07080 or CLOINNGCF_009874155_07200 or CLOINNGCF_009874155_07205 or CLOINNGCF_009874155_10880.
- D-Mannose 6-phosphate <-> D-Fructose 6-phosphate in the cytosol. Mannose-6-phosphate isomerase (EC 5.3.1.8), encoded by CLOINNGCF_009874155_10790 or CLOINNGCF_009874155_10900 or CLOINNGCF_009874155_12070 or CLOINNGCF_009874155_16825.
- Nicotinamide adenine dinucleotide + D-Sorbitol 6-phosphate <-> D-Fructose 6-phosphate + H+ + Nicotinamide adenine dinucleotide - reduced in the cytosol. Sorbitol-6-phosphate dehydrogenase (EC 1.1.1.140), encoded by CLOINNGCF_009874155_14740.
- L-ascorbate-6-phosphate + H2O -> 3-keto-L-gulonate-6-phosphate + H+ in the cytosol. L-ascorbate 6-phosphate lactonase (EC 3.1.1.-), encoded by CLOINNGCF_009874155_15160.
- 3-keto-L-gulonate-6-phosphate + H+ -> CO2 + L-Xylulose 5-phosphate in the cytosol. 3-keto-L-gulonate 6-phosphate decarboxylase (EC 4.1.1.85), no gene assigned.
- L-Xylulose 5-phosphate -> L-Ribulose 5-phosphate in the cytosol. L-xylulose 5-phosphate 3-epimerase (EC 5.-.-.-, 5.1.3.22), encoded by CLOINNGCF_009874155_15130.
- L-Ribulose 5-phosphate <-> D-Xylulose 5-phosphate in the cytosol. L-ribulose-phosphate 4-epimerase (EC 5.1.3.4), encoded by CLOINNGCF_009874155_03665 or CLOINNGCF_009874155_13440 or CLOINNGCF_009874155_15135.
- 6-Phospho-beta-D-glucosyl-(1,4)-D-glucose + H2O -> D-Glucose 6-phosphate + D-Glucose in the cytosol. 6-phospho-beta-glucosidase, encoded by CLOINNGCF_009874155_10705 or CLOINNGCF_009874155_13405 or CLOINNGCF_009874155_15730 or CLOINNGCF_009874155_16935.
- Cyclic diguanosine monophosphate + H2O -> 5-Phosphoguanylyl(3->5)guanosine + H+ in the cytosol. 3,5-cyclic-nucleotide phosphodiesterase, encoded by CLOINNGCF_009874155_03710 or CLOINNGCF_009874155_04125 or CLOINNGCF_009874155_05925 or CLOINNGCF_009874155_06420 or CLOINNGCF_009874155_06490 or CLOINNGCF_009874155_09985 or CLOINNGCF_009874155_16465 or CLOINNGCF_009874155_16470 or CLOINNGCF_009874155_17605.
- Cytidine + H2O -> Cytosine + D-Ribose in the cytosol. Cytidine hydrolase (EC 3.2.2.3, 3.2.2.8), encoded by CLOINNGCF_009874155_20605.
- Diacetylchitobiose-6-phosphate + H2O -> N-Acetyl-D-glucosamine 6-phosphate + N-Acetyl-D-glucosamine in the cytosol. Diacetylchitobiose-6-phosphate hydrolase, encoded by CLOINNGCF_009874155_17205.
- ATP + Deoxyribose -> 2-Deoxy-D-ribose 5-phosphate + ADP + H+ in the cytosol. Deoxyribokinase (EC 2.7.1.15), encoded by CLOINNGCF_009874155_22115.
- 2-Deoxy-D-ribose 5-phosphate -> Acetaldehyde + Glyceraldehyde 3-phosphate in the cytosol. Deoxyribose-phosphate aldolase (EC 4.1.2.4), encoded by CLOINNGCF_009874155_09300 or CLOINNGCF_009874155_12115.
- Acetaldehyde + H2O + Nicotinamide adenine dinucleotide -> Acetate + 2 H+ + Nicotinamide adenine dinucleotide - reduced in the cytosol. Aldehyde dehydrogenase (acetaldehyde, NAD) (EC 1.2.1.3, 1.2.1.5), encoded by CLOINNGCF_009874155_19380.
- Acetaldehyde + H2O + Nicotinamide adenine dinucleotide phosphate -> Acetate + 2 H+ + Nicotinamide adenine dinucleotide phosphate - reduced in the cytosol. Aldehyde dehydrogenase (acetaldehyde, NADP) (EC 1.2.1.-, 1.2.1.4, 1.2.1.5), encoded by CLOINNGCF_009874155_09165.
- Glyceraldehyde 3-phosphate + H2O -> D-Glyceraldehyde + Phosphate in the cytosol. Glyceraldehyde-3-phosphate phosphatase, encoded by CLOINNGCF_009874155_00830.
- D-Glyceraldehyde + H+ + Nicotinamide adenine dinucleotide - reduced <-> Glycerol + Nicotinamide adenine dinucleotide in the cytosol. Alcohol dehydrogenase (glycerol) (EC 1.1.1.21, 1.1.1.72), encoded by CLOINNGCF_009874155_04165.
- Glycerol + Nicotinamide adenine dinucleotide -> Dihydroxyacetone + H+ + Nicotinamide adenine dinucleotide - reduced in the cytosol. Glycerol dehydrogenase (EC 1.1.1.6), encoded by CLOINNGCF_009874155_09490.
- Dihydroxyacetone + Phosphoenolpyruvate -> Dihydroxyacetone phosphate + Pyruvate in the cytosol. Dihydroxyacetone phosphotransferase (EC 2.7.1.121), encoded by CLOINNGCF_009874155_08670 or (CLOINNGCF_009874155_04180 and CLOINNGCF_009874155_08675) or (CLOINNGCF_009874155_07890 and CLOINNGCF_009874155_10950 and CLOINNGCF_009874155_14655).
- Dihydroxyacetone phosphate + H2O -> Dihydroxyacetone + Phosphate in the cytosol. Alkaline phosphatase (EC 3.1.3.1, 3.1.3.2), encoded by CLOINNGCF_009874155_00830.
- L-Fuculose 1-phosphate <-> Dihydroxyacetone phosphate + L-Lactaldehyde in the cytosol. L-fuculose 1-phosphate aldolase (EC 4.1.2.17), encoded by CLOINNGCF_009874155_04190 or CLOINNGCF_009874155_07800 or CLOINNGCF_009874155_21285.
- Glycerol 3-phosphate + Nicotinamide adenine dinucleotide phosphate <-> Dihydroxyacetone phosphate + H+ + Nicotinamide adenine dinucleotide phosphate - reduced in the cytosol. Glycerol-3-phosphate dehydrogenase (NADP) (EC 1.1.1.94), encoded by CLOINNGCF_009874155_07905.
- D-Tagatose 1,6-biphosphate <-> Dihydroxyacetone phosphate + Glyceraldehyde 3-phosphate in the cytosol. Tagatose-bisphosphate aldolase (EC 4.1.2.40), encoded by CLOINNGCF_009874155_14715 or CLOINNGCF_009874155_21295 or (CLOINNGCF_009874155_06750 and CLOINNGCF_009874155_14715).
- H2O + L-Lactaldehyde + Nicotinamide adenine dinucleotide -> 2 H+ + L-Lactate + Nicotinamide adenine dinucleotide - reduced in the cytosol. Lactaldehyde dehydrogenase (EC 1.2.1.22), encoded by CLOINNGCF_009874155_19380.
- ATP + Glycerol -> ADP + Glycerol 3-phosphate + H+ in the cytosol. Glycerol kinase (EC 2.7.1.30), encoded by CLOINNGCF_009874155_15575.
- Glycerol 3-phosphate + H2O -> Glycerol + Phosphate in the cytosol. Glycerol-3-phosphatase (EC 3.1.3.2, 3.1.3.21), encoded by CLOINNGCF_009874155_00720 or CLOINNGCF_009874155_14410.
- 2-Deoxy-D-ribose 1-phosphate <-> 2-Deoxy-D-ribose 5-phosphate in the cytosol. Phosphopentomutase 2 (deoxyribose) (EC 5.4.2.7), encoded by CLOINNGCF_009874155_03080.
- D-Fructose 1-phosphate + H2O -> D-Fructose + Phosphate in the cytosol. D-fructose 1-phosphate phosphatase, encoded by CLOINNGCF_009874155_00830 or CLOINNGCF_009874155_04015 or CLOINNGCF_009874155_14410 or CLOINNGCF_009874155_17825.
- H2O + Sucrose 6-phosphate -> D-Fructose + D-Glucose 6-phosphate in the cytosol. Beta-fructofuranosidase (EC 3.2.1.26), encoded by CLOINNGCF_009874155_13980.
- ATP + D-Fructose 1-phosphate -> ADP + D-Fructose 1,6-bisphosphate + H+ in the cytosol. Fructose-1-phosphate kinase (EC 2.7.1.56), encoded by CLOINNGCF_009874155_10780 or CLOINNGCF_009874155_13910.
- Beta D-Galactose -> D-Galactose in the periplasm. Aldose-1-epimerase (EC 5.1.3.3), encoded by CLOINNGCF_009874155_10665.
- H2O + Melibiose -> D-Galactose + D-Glucose in the cytosol. A-galactosidase (melibiose) (EC 3.2.1.22), encoded by CLOINNGCF_009874155_21110.
- ATP + D-Galactose <-> ADP + Alpha-D-Galactose 1-phosphate + H+ in the cytosol. Galactokinase (EC 2.7.1.6), encoded by CLOINNGCF_009874155_10670.
- Galactitol 1-phosphate + Nicotinamide adenine dinucleotide <-> H+ + Nicotinamide adenine dinucleotide - reduced + D-Tagatose 6-phosphate in the cytosol. Galactitol-1-phosphate dehydrogenase (EC 1.1.1.251), encoded by CLOINNGCF_009874155_10375 or CLOINNGCF_009874155_13235 or CLOINNGCF_009874155_13470.
- ATP + D-Tagatose 6-phosphate -> ADP + H+ + D-Tagatose 1,6-biphosphate in the cytosol. Phosphofructokinase (EC 2.7.1.11, 2.7.1.144, 2.7.1.56), encoded by CLOINNGCF_009874155_13910 or CLOINNGCF_009874155_14540.
- 6-Phospho-D-gluconate + H2O -> D-Gluconate + Phosphate in the cytosol. Phosphogluconate phosphatase, encoded by CLOINNGCF_009874155_00830.
- D-Gluconate + Nicotinamide adenine dinucleotide <-> 5-Dehydro-D-gluconate + H+ + Nicotinamide adenine dinucleotide - reduced in the cytosol. 5-keto-D-gluconate 5-reductase, encoded by CLOINNGCF_009874155_19865.
- H+ + Hydroxypyruvate + Nicotinamide adenine dinucleotide - reduced -> (R)-Glycerate + Nicotinamide adenine dinucleotide in the cytosol. Hydroxypyruvate reductase (NADH) (EC 1.1.1.26, 1.1.1.29, 1.1.1.81), encoded by CLOINNGCF_009874155_00010 or CLOINNGCF_009874155_07145.
- 2-Inosose + H+ + Nicotinamide adenine dinucleotide phosphate - reduced -> Myo-Inositol + Nicotinamide adenine dinucleotide phosphate in the cytosol. Ketoinositol reductase, encoded by CLOINNGCF_009874155_11960 or CLOINNGCF_009874155_13530.
- H2O + 2(alpha-D-Mannosyl-6-phosphate)-D-glycerate -> (R)-Glycerate + D-Mannose 6-phosphate in the cytosol. 2-O-alpha-mannosyl-6-phosphate-D-glycerate hydrolase (EC 3.2.1.170), encoded by CLOINNGCF_009874155_18870.
- H2O + D-Mannose 6-phosphate -> D-Mannose + Phosphate in the cytosol. Mannose 6-phosphate phosphatase, encoded by CLOINNGCF_009874155_00720 or CLOINNGCF_009874155_00830 or CLOINNGCF_009874155_04015 or CLOINNGCF_009874155_14410 or CLOINNGCF_009874155_19840.
- ATP + D-Mannose -> ADP + H+ + D-Mannose 6-phosphate in the cytosol. Hexokinase (D-mannose:ATP) (EC 2.7.1.1, 2.7.1.7), encoded by CLOINNGCF_009874155_11940.
- D-Mannose 1-phosphate <-> D-Mannose 6-phosphate in the cytosol. Phosphomannomutase (EC 5.4.2.8), encoded by CLOINNGCF_009874155_07895.
- 2-Oxobutanoate + Coenzyme A -> Formate + Propanoyl-CoA in the cytosol. 2-Oxobutanoate formate lyase (EC 2.3.1.54), encoded by CLOINNGCF_009874155_03295 or CLOINNGCF_009874155_21965 or (CLOINNGCF_009874155_03300 and CLOINNGCF_009874155_03480) or (CLOINNGCF_009874155_03300 and CLOINNGCF_009874155_18040) or (CLOINNGCF_009874155_06775 and CLOINNGCF_009874155_06785).
- Phosphate + Propanoyl-CoA -> Coenzyme A + Propanoyl phosphate in the cytosol. Phosphate acetyltransferase (EC 2.3.1.222, 2.3.1.8), encoded by CLOINNGCF_009874155_01035.
- ADP + Propanoyl phosphate <-> ATP + Propionate (n-C3:0) in the cytosol. Propionate kinase (EC 2.7.2.15), encoded by CLOINNGCF_009874155_00510.
- 2-Phosphoglycolate + H2O -> Glycolate + Phosphate in the cytosol. Phosphoglycolate phosphatase (EC 3.1.3.18), encoded by CLOINNGCF_009874155_11950 or CLOINNGCF_009874155_16190 or CLOINNGCF_009874155_20635.
- Glycolate + Ubiquinone-8 -> Glyoxylate + Ubiquinol-8 in the cytosol. Glycolate oxidase, no gene assigned.
- L-Glutamate + Glyoxylate -> 2-Oxoglutarate + Glycine in the cytosol. Glycine transaminase (EC 2.6.1.4, 2.6.1.44), encoded by CLOINNGCF_009874155_19220.
- H2O + Sucrose -> D-Fructose + D-Glucose in the cytosol. Sucrose hydrolyzing enzyme (EC 2.4.1.10, 2.4.1.4, 2.4.1.9, 3.2.1.10, 3.2.1.20, 3.2.1.26, 3.2.1.48), encoded by CLOINNGCF_009874155_13980.
- H2O + Alpha,alpha'-Trehalose 6-phosphate -> D-Glucose 6-phosphate + D-Glucose in the cytosol. Trehalose-6-phosphate hydrolase (EC 3.2.1.122, 3.2.1.93), encoded by CLOINNGCF_009874155_12255.
- H2O + Trehalose -> 2 D-Glucose in the periplasm. Alpha,alpha-trehalase (periplasm) (EC 3.2.1.28), no gene assigned.
- UDPglucose <-> UDPgalactose in the cytosol. UDPglucose 4-epimerase (EC 5.1.3.2), encoded by CLOINNGCF_009874155_11130 or CLOINNGCF_009874155_11230 or CLOINNGCF_009874155_16360.
- H2O + Uridine -> D-Ribose + Uracil in the cytosol. Uridine hydrolase (EC 3.2.2.3), encoded by CLOINNGCF_009874155_20605.
- D-Xylose <-> D-Xylulose in the cytosol. Xylose isomerase (EC 5.3.1.5), no gene assigned.
- ATP + D-Xylulose -> ADP + H+ + D-Xylulose 5-phosphate in the cytosol. Xylulokinase (EC 2.7.1.17), encoded by CLOINNGCF_009874155_13245.
- Maltose + Maltotriose -> D-Glucose + Maltotetraose in the cytosol. Amylomaltase (maltotriose) (EC 2.4.1.25), encoded by CLOINNGCF_009874155_19025.
- Maltose + Maltotetraose -> D-Glucose + Maltopentaose in the cytosol. Amylomaltase (maltotetraose) (EC 2.4.1.25), encoded by CLOINNGCF_009874155_19025.
- Maltose + Maltopentaose -> D-Glucose + Maltohexaose in the cytosol. Amylomaltase (maltopentaose) (EC 2.4.1.25), encoded by CLOINNGCF_009874155_19025.
- Maltose + Maltohexaose -> D-Glucose + Maltoheptaose in the cytosol. Amylomaltase (maltohexaose) (EC 2.4.1.25), encoded by CLOINNGCF_009874155_19025.
- Maltoheptaose + Phosphate <-> D-Glucose 1-phosphate + Maltohexaose in the cytosol. Maltodextrin phosphorylase (maltoheptaose) (EC 2.4.1.1), encoded by CLOINNGCF_009874155_19020.
- Maltopentaose + Phosphate <-> D-Glucose 1-phosphate + Maltotetraose in the cytosol. Maltodextrin phosphorylase (maltopentaose) (EC 2.4.1.1), encoded by CLOINNGCF_009874155_19020.
- Maltohexaose + Phosphate <-> D-Glucose 1-phosphate + Maltopentaose in the cytosol. Maltodextrin phosphorylase (maltohexaose) (EC 2.4.1.1), encoded by CLOINNGCF_009874155_19020.
- H2O + Maltotetraose -> D-Glucose + Maltotriose in the cytosol. Maltodextrin glucosidase (maltotetraose), no gene assigned.
- H2O + Maltotriose -> D-Glucose + Maltose in the cytosol. Maltodextrin glucosidase (maltotriose) (EC 3.2.1.20), no gene assigned.

Genes: CLOINNGCF_009874155_09165, CLOINNGCF_009874155_19865, CLOINNGCF_009874155_10705, CLOINNGCF_009874155_13405, CLOINNGCF_009874155_15730, CLOINNGCF_009874155_16935, CLOINNGCF_009874155_20185, CLOINNGCF_009874155_15005, CLOINNGCF_009874155_20605, CLOINNGCF_009874155_04050, CLOINNGCF_009874155_04530, CLOINNGCF_009874155_21125, CLOINNGCF_009874155_04165, CLOINNGCF_009874155_19380, CLOINNGCF_009874155_00830, CLOINNGCF_009874155_20365, CLOINNGCF_009874155_19025, CLOINNGCF_009874155_07260, CLOINNGCF_009874155_11805, CLOINNGCF_009874155_15160, CLOINNGCF_009874155_03710, CLOINNGCF_009874155_04125, CLOINNGCF_009874155_05925, CLOINNGCF_009874155_06420, CLOINNGCF_009874155_06490, CLOINNGCF_009874155_09985, CLOINNGCF_009874155_16465, CLOINNGCF_009874155_16470, CLOINNGCF_009874155_17605, CLOINNGCF_009874155_17205, CLOINNGCF_009874155_08670, CLOINNGCF_009874155_04180, CLOINNGCF_009874155_08675, CLOINNGCF_009874155_07890, CLOINNGCF_009874155_10950, CLOINNGCF_009874155_14655, CLOINNGCF_009874155_22115, CLOINNGCF_009874155_09300, CLOINNGCF_009874155_12115, CLOINNGCF_009874155_04015, CLOINNGCF_009874155_14410, CLOINNGCF_009874155_17825, CLOINNGCF_009874155_00720, CLOINNGCF_009874155_19840, CLOINNGCF_009874155_04190, CLOINNGCF_009874155_07800, CLOINNGCF_009874155_21285, CLOINNGCF_009874155_13980, CLOINNGCF_009874155_10780, CLOINNGCF_009874155_13910, CLOINNGCF_009874155_07905, CLOINNGCF_009874155_04030, CLOINNGCF_009874155_19710, CLOINNGCF_009874155_20555, CLOINNGCF_009874155_10670, CLOINNGCF_009874155_10665, CLOINNGCF_009874155_21110, CLOINNGCF_009874155_10375, CLOINNGCF_009874155_13235, CLOINNGCF_009874155_13470, CLOINNGCF_009874155_09490, CLOINNGCF_009874155_15575, CLOINNGCF_009874155_19220, CLOINNGCF_009874155_11940, CLOINNGCF_009874155_13975, CLOINNGCF_009874155_00010, CLOINNGCF_009874155_07145, CLOINNGCF_009874155_11960, CLOINNGCF_009874155_13530, CLOINNGCF_009874155_07080, CLOINNGCF_009874155_07200, CLOINNGCF_009874155_07205, CLOINNGCF_009874155_10880, CLOINNGCF_009874155_10790, CLOINNGCF_009874155_10900, CLOINNGCF_009874155_12070, CLOINNGCF_009874155_16825, CLOINNGCF_009874155_18870, CLOINNGCF_009874155_19020, CLOINNGCF_009874155_03295, CLOINNGCF_009874155_21965, CLOINNGCF_009874155_03300, CLOINNGCF_009874155_03480, CLOINNGCF_009874155_18040, CLOINNGCF_009874155_06775, CLOINNGCF_009874155_06785, CLOINNGCF_009874155_14540, CLOINNGCF_009874155_11950, CLOINNGCF_009874155_16190, CLOINNGCF_009874155_20635, CLOINNGCF_009874155_10435, CLOINNGCF_009874155_13375, CLOINNGCF_009874155_18055, CLOINNGCF_009874155_21420, CLOINNGCF_009874155_07895, CLOINNGCF_009874155_00510, CLOINNGCF_009874155_03080, CLOINNGCF_009874155_18110, CLOINNGCF_009874155_01035, CLOINNGCF_009874155_01020, CLOINNGCF_009874155_20600, CLOINNGCF_009874155_03665, CLOINNGCF_009874155_13440, CLOINNGCF_009874155_15135, CLOINNGCF_009874155_14740, CLOINNGCF_009874155_14715, CLOINNGCF_009874155_21295, CLOINNGCF_009874155_06750, CLOINNGCF_009874155_12255, CLOINNGCF_009874155_11130, CLOINNGCF_009874155_11230, CLOINNGCF_009874155_16360, CLOINNGCF_009874155_15130, CLOINNGCF_009874155_13245